Path2Models BMID000000141936: Tropane, piperidine and pyridine alkaloid biosynthesis
Organism: Propionibacterium acnes TypeIA2 P.acn33
2 reactions and 2 genes.
The model assigns no subsystems; reactions are grouped by the KEGG pathway of their KEGG reaction, so a group may be only a fragment of its pathway. Arrows are two-way because the pipeline did not curate directions.

1. L-Phenylalanine:2-oxoglutarate aminotransferase (MNXR32168_i), EC 2.6.1.1, 2.6.1.24, 2.6.1.42, 2.6.1.5, 2.6.1.57, 2.6.1.58, 2.6.1.60, 2.6.1.7, 2.6.1.9
   2-oxoglutarate + L-phenylalanine <=> keto-phenylpyruvate + L-glutamate  (intracellular)
   Genes: TIA2EST2_00160 or TIA2EST2_05635

2. L-phenylalanine:pyruvate aminotransferase (MNXR8072_i), EC 2.6.1.58
   pyruvate + L-phenylalanine <=> keto-phenylpyruvate + L-alanine zwitterion  (intracellular)
   Genes: TIA2EST2_00160 or TIA2EST2_05635